Glyoxylate and dicarboxylate metabolism in an organism or community that the file does not name
Subsystem of 1496.32061.PATRIC.KEGGprot.bhi (csbl/cdifficile_diet_interactions), a genome-scale metabolic model of an organism or community that the file does not name. It holds 9 reactions and 18 genes.
The model file names no subsystems; reactions are grouped by the subsystem or pathway that their identifiers have in BiGG, VMH, KEGG or MetaCyc, so a group may be only a fragment of its pathway.
The model names genes by KEGG entries, such as rsa:RSal33209_0845. These are probably homologs, not this organism's own genes.

1. CAT (rxn31381_c), EC 1.11.1.21, 1.11.1.6
   2 H2O2 → 2 H2O + O2  (cytosol)
   Genes: rsa:RSal33209_0845

2. Aminomethyltransferase (rxn19763_c), EC 1.4.4.2, 1.8.1.4, 2.1.2.10
   Tetrahydrofolate + NAD + Glycine ⇌ NADH + CO2 + NH3 + 5-10-Methylenetetrahydrofolate  (cytosol)
   Genes: cdc:CD196_0669 or cdf:CD630_07290 or cdc:CD196_1580 or cdc:CD196_0040 or cdc:CD196_1581

3. Phosphoglycolate Phosphatase, Glyoxysomal (rxn35247_c), EC 3.1.3.18
   2-Phosphoglycolate + H2O → Glycolate + Phosphate  (cytosol)
   Genes: cdc:CD196_3397 or cdc:CD196_2412

4. (S)-2-Hydroxy-Acid Oxidase (rxn34231_c), EC 1.1.3.15
   O2 + Glycolate → H2O2 + Glyoxalate  (cytosol)
   Genes: bts:Btus_1991 or cdf:CD630_11730

5. 2-Keto-4-Hydroxyglutaric Aldolase (rxn18964_c), EC 4.1.3.16, 4.1.3.42
   4-Hydroxy-2-oxoglutarate ⇌ Pyruvate + Glyoxalate  (cytosol)
   Genes: cdc:CD196_3441

6. Oxalate Decarboxylase (rxn34248_c), EC 4.1.1.2
   Oxalate + H+ → CO2 + Formate  (cytosol)
   Genes: bbar:RHAL1_03023

7. Nad+ Oxidoreductase (rxn33328_c), EC 1.17.1.9, 1.2.1.2
   NAD + Formate → NADH + CO2  (cytosol)
   Genes: soh:D1869_01445 or laqu:R2C4_16760 or tos:Theos_1375 or chv:CHELV3228_0140 or colw:A3Q33_18170

8. (R)-Glycerate:NADP+ oxidoreductase (rxn01281_c), EC 1.1.1.60
   NADP + Glycerate ⇌ NADPH + H+ + Tartronate semialdehyde  (cytosol)
   Genes: cdc:CD196_2655

9. 2-Hydroxy-3-Oxopropionate Reductase (rxn34233_c), EC 1.1.1.60
   NAD + Glycerate ⇌ NADH + H+ + Tartronate semialdehyde  (cytosol)
   Genes: cdc:CD196_2655